Lipopolysaccharide biosynthesis in Capnocytophaga gingivalis
Subsystem of 1017.4 (emmamglass/PATHGENN), a genome-scale metabolic model of Capnocytophaga gingivalis. It holds 13 reactions and 16 genes.
The model file names no subsystems; reactions are grouped by the subsystem or pathway that their identifiers have in BiGG, VMH, KEGG or MetaCyc, so a group may be only a fragment of its pathway.
The model names genes by KEGG entries, such as cgh:CGC50_09635. These are probably homologs, not this organism's own genes.

reaction | equation | compartment | EC | gene rule | PMID
rxn32365_c: 2-Dehydro-3-deoxy-D-octonate-8-phosphate | D-Arabinose5-phosphate + H2O + Phosphoenolpyruvate → 3-Deoxy-D-manno-octulosonate8-phosphate + Phosphate | cytosol | 2.5.1.55, 4.1.2.16 | cgh:CGC50_09635 | -
rxn32076_c: 3-Deoxy-Manno-Octulosonate-8-Phosphatase | H2O + 3-Deoxy-D-manno-octulosonate8-phosphate → Phosphate + KDO | cytosol | 3.1.3.45 | cgh:CGC50_03845 | -
rxn02405_c: CTP:3-deoxy-D-manno-octulosonate cytidylyltransferase | KDO + CTP → CMP-KDO + PPi + H+ | cytosol | 2.7.7.38 | cgh:CGC50_10730 | -
rxn03439_c: Cmp-3-Deoxy-D-Manno-Oct-2-Ulosonate:(Kdo)-Lipid Iva 3-Deoxy-D-Manno-Oct-2-Ulosonate Transferase | CMP-KDO + KDO-lipid IV(A) ⇌ kdo2-lipid iva + CMP + H+ | cytosol | 2.4.99.13 | cgh:CGC50_03165 or hor:Hore_18890 | -
rxn20026_c: LAUROYLACYLTRAN-RXN | kdo2-lipid iva + Dodecanoyl-ACP ⇌ Lauroyl-KDO2-lipid IV(A) + ACP | cytosol | 2.3.1.-, 2.3.1.241 | cgh:CGC50_11740 or geo:Geob_1904 | -
rxn06848_c: Endotoxin Synthesis (myristoyl transferase) | kdo2-lipid a + ACP ⇌ Lauroyl-KDO2-lipid IV(A) + Myristoyl-ACP | cytosol | 2.3.1.- | btrh:F543_17070 | -
rxn06729_c: (R)-3-Hydroxytetradecanoly-[Acyl-Carrier-Protein]:Udp-N-Acetyl-Glucosamine 3-O-(3-Hydroxytetradecanoyl)Transferase | UDP-N-acetylglucosamine + H+ + HMA ⇌ UDP-3-O-(beta-hydroxymyristoyl)-N-acetylglucosamine + ACP | cytosol | 2.3.1.129 | cgh:CGC50_03065 | -
rxn31098_c: LpxC deacetylase | H2O + UDP-3-O-(beta-hydroxymyristoyl)-N-acetylglucosamine ⇌ Acetate + UDP-3-O-(beta-hydroxymyristoyl)-D-glucosamine | cytosol | 3.5.1.108 | cgh:CGC50_03060 | -
rxn06723_c: (3R)-3-Hydroxymyristoyl-[Acyl-Carrier Protein]:Udp-3-O-[(3R)-3-Hydroxymyristoyl]-Alpha-D-Glucosamine N-Acetyltransferase | UDP-2,3-bis(3-hydroxytetradecanoyl)glucosamine + ACP ⇌ UDP-3-O-(beta-hydroxymyristoyl)-D-glucosamine + HMA | cytosol | 2.3.1.191 | cgh:CGC50_03050 or cgh:CGC50_13470 | -
rxn03182_c: Cmp-3-Deoxy-D-Manno-Oct-2-Ulosonate:Lipid Iva 3-Deoxy-D-Manno-Oct-2-Ulosonate Transferase | Lipid IV(A) + CMP-KDO ⇌ KDO-lipid IV(A) + CMP + H+ | cytosol | 2.4.99.12 | cgh:CGC50_03165 or hor:Hore_18890 | -
rxn20046_c: Udp-2,3-Diacylglucosamine Pyrophosphatase | H2O + UDP-2,3-bis(3-hydroxytetradecanoyl)glucosamine → 2 H+ + UMP + Lipid X | cytosol | 3.6.1.54 | cgh:CGC50_05595 | -
rxn03159_c: Udp-2,3-Bis(3-Hydroxytetradecanoyl)Glucosamine:2,3-Bis-(3-Hydroxytetradecanoyl)-Alpha-D-Glucosaminyl-1-Phosphate 2,3-Bis(3-Hydroxytetradecanoyl)-Glucosaminyltransferase | UDP-2,3-bis(3-hydroxytetradecanoyl)glucosamine + Lipid X ⇌ Lipid A disaccharide + UDP | cytosol | 2.4.1.182 | bacc:BRDCF_p905 or cgh:CGC50_03910 | -
rxn27286_c: Lipid-A 4'-Kinase | ATP + Lipid A disaccharide ⇌ ADP + H+ + Lipid IV(A) | cytosol | 2.7.1.130 | cgh:CGC50_10290 | -